Pyrimidine catabolism in Parabacteroides distasonis CL03T12C09
Subsystem of AGORA2 Parabacteroides distasonis CL03T12C09, a genome-scale metabolic model of Parabacteroides distasonis CL03T12C09, version 2.01. It holds 17 reactions and 17 genes.
Reactions are grouped by the subsystem they have in other AGORA2 strains.

reaction | equation | compartment | EC | gene rule | PMID
2DOHMC5DPT: ATP:2-deoxy-5-hydroxymethylcytidine-5-diphosphate phosphotransferase | 2-Deoxy-5-hydroxymethylcytidine-5-diphosphate + ATP <-> 2-Deoxy-5-hydroxymethylcytidine-5-triphosphate + ADP | cytoplasm | - | WP_005855787.1 | -
5HMDOCPT: ATP:5-hydroxymethyldeoxycytidylate phosphotransferase | 2-Deoxy-5-hydroxymethylcytidine-5-diphosphate + ADP <-> 2-Deoxy-5-hydroxymethylcytidine 5-phosphate + ATP | cytoplasm | - | thiL | -
DCMPDAi: dCMP deaminase irreversible | dCMP + H2O + H+ -> dUMP + Ammonium | cytoplasm | - | HMPREF1075_RS19850 | -
NTD1: 5-Nucleotidase (dUMP) | dUMP + H2O -> Deoxyuridine + phosphate | cytoplasm | 3.1.3.5, 3.1.3.89 | HMPREF1075_RS03195 or HMPREF1075_RS05995 or HMPREF1075_RS18575 | -
DCTPAH: dCTP aminohydrolase (dUMP-forming) | dCTP + 2 H2O -> dUMP + Ammonium + Diphosphate | cytoplasm | - | WP_005854398.1 or HMPREF1075_RS01600 | -
DHORDnad: NAD dependent dihydoorotic acid dehydrogenase | (S)-dihydroorotate + NAD+ -> H+ + NADH + Orotate | cytoplasm | - | 999416.3.1555_10.peg or 999416.3.1556_11.peg | -
DHPM1: Dihydropyrimidinase (5, 6-Dihydrouracil) | 5,6-dihydrouracil + H2O -> N-carbamoyl-beta-alaninate + H+ | cytoplasm | 3.5.2.2 | HMPREF1075_RS00825 | -
DHPM2: Dihydropyrimidinase (Dihydrothymine) | 5,6-dihydrothymine + H2O -> 3-Ureidoisobutyrate + H+ | cytoplasm | 3.5.2.2 | HMPREF1075_RS00825 | -
DURAD: Dihydrouracil Dehydrogenase (NADP) | 5,6-dihydrouracil + NADP+ <-> H+ + NADPH + uracil | cytoplasm | 1.3.1.2 | HMPREF1075_RS07370 | -
DURAD2: Dihydrothymin Dehydrogenase (NADP) | 5,6-dihydrothymine + NADP+ <-> H+ + NADPH + Thymine | cytoplasm | 1.3.1.2 | HMPREF1075_RS07370 | -
DUTPDP: DUTP Diphosphatase | dUTP + H2O -> dUMP + H+ + Diphosphate | cytoplasm | 3.6.1.-, 3.6.1.23, 3.6.1.9 | HMPREF1075_RS15960 or dut or WP_005853909.1 or HMPREF1075_RS00205 | -
NTD2: 5-Nucleotidase (UMP) | H2O + UMP -> phosphate + Uridine | cytoplasm | 3.1.3.5 | HMPREF1075_RS03195 or HMPREF1075_RS05995 | -
NTD3: 5-Nucleotidase (dCMP) | dCMP + H2O -> Deoxycytidine + phosphate | cytoplasm | 3.1.3.5, 3.1.3.89 | HMPREF1075_RS03195 or HMPREF1075_RS05995 | -
DCYTD: Deoxycytidine Deaminase | Deoxycytidine + H2O + H+ -> Deoxyuridine + Ammonium | cytoplasm | 3.5.4.5 | HMPREF1075_RS01600 or WP_005854398.1 or HMPREF1075_RS19915 | -
NTD4: 5-Nucleotidase (CMP) | CMP + H2O -> Cytidine + phosphate | cytoplasm | 3.1.3.5, 3.1.3.91 | HMPREF1075_RS03195 or HMPREF1075_RS05995 | -
CYTD: Cytidine Deaminase | Cytidine + H2O + H+ -> Ammonium + Uridine | cytoplasm | 3.5.4.5 | HMPREF1075_RS01600 or WP_005854398.1 or HMPREF1075_RS19915 | -
NTD5: 5-Nucleotidase (dTMP) | dTMP + H2O -> phosphate + Thymidine | cytoplasm | 3.1.3.35, 3.1.3.5, 3.1.3.89 | HMPREF1075_RS03195 or HMPREF1075_RS05995 | -

Genes: WP_005855787.1, thiL, HMPREF1075_RS01600, WP_005854398.1, HMPREF1075_RS19915, HMPREF1075_RS19850, 999416.3.1555_10.peg, 999416.3.1556_11.peg, HMPREF1075_RS00825, HMPREF1075_RS07370, HMPREF1075_RS15960, dut, WP_005853909.1, HMPREF1075_RS00205, HMPREF1075_RS03195, HMPREF1075_RS05995, HMPREF1075_RS18575